A KEGG organism pathway
Organism: Nilaparvata lugens (brown planthopper) (Eukaryotes > Animals > Insects > other Insecta)
Derived from the reference map by orthology, which does not show that the pathway is active here.

Reaction sequence 1
(1) D-Fructose 6-phosphate => D-Glucosamine 6-phosphate. L-Glutamine + D-Fructose 6-phosphate <=> L-Glutamate + D-Glucosamine 6-phosphate (R00768, EC 2.6.1.16). Catalysed by glutamine---fructose-6-phosphate transaminase (isomerizing): 111051192.
(2) D-Glucosamine 6-phosphate => N-Acetyl-D-glucosamine 6-phosphate. Acetyl-CoA + D-Glucosamine 6-phosphate <=> CoA + N-Acetyl-D-glucosamine 6-phosphate (R02058, EC 2.3.1.4). Catalysed by glucosamine-phosphate N-acetyltransferase: Gnpnat (111062382).
(3) N-Acetyl-D-glucosamine 6-phosphate <=> N-Acetyl-alpha-D-glucosamine 1-phosphate (R08193, EC 5.4.2.3). Catalysed by phosphoacetylglucosamine mutase: nst (111054276).
(4) N-Acetyl-alpha-D-glucosamine 1-phosphate => UDP-N-acetyl-alpha-D-glucosamine. UTP + N-Acetyl-alpha-D-glucosamine 1-phosphate <=> Diphosphate + UDP-N-acetyl-alpha-D-glucosamine (R00416, EC 2.7.7.23). Catalysed by UDP-N-acetylglucosamine/UDP-N-acetylgalactosamine diphosphorylase: mmy (111048029).

Reaction sequence 2
(1) alpha-D-Glucose => alpha-D-Glucose 6-phosphate. ATP + alpha-D-Glucose <=> ADP + alpha-D-Glucose 6-phosphate (R01786, EC 2.7.1.1). Catalysed by hexokinase: 111043460, Hex-A (111061493).
(2) alpha-D-Glucose 6-phosphate => D-Glucose 1-phosphate. D-Glucose 1-phosphate <=> alpha-D-Glucose 6-phosphate (R00959, EC 5.4.2.2). Catalysed by phosphoglucomutase: Pgm1 (111063230); phosphoglucomutase / phosphopentomutase: Pgm2a (111052301).
(3) D-Glucose 1-phosphate => UDP-glucose. UTP + D-Glucose 1-phosphate <=> Diphosphate + UDP-glucose (R00289, EC 2.7.7.9). Catalysed by UTP--glucose-1-phosphate uridylyltransferase: UGP (111054366).

Reaction sequence 3
(1) D-Mannose => D-Mannose 6-phosphate. ATP + D-Mannose <=> ADP + D-Mannose 6-phosphate (R01326, EC 2.7.1.1). Catalysed by hexokinase: 111043460, Hex-A.
(2) D-Mannose 6-phosphate <=> D-Mannose 1-phosphate (R01818, EC 5.4.2.8). Catalysed by phosphomannomutase: Pmm2 (111047049).
(3) D-Mannose 1-phosphate => GDP-mannose. GTP + D-Mannose 1-phosphate <=> Diphosphate + GDP-mannose (R00885, EC 2.7.7.13). Catalysed by mannose-1-phosphate guanylyltransferase: Gmppb (111048927), Gmppa (111060212).

Reaction sequence 4
(1) alpha-D-Galactose => alpha-D-Galactose 1-phosphate. ATP + alpha-D-Galactose <=> ADP + alpha-D-Galactose 1-phosphate (R01092, EC 2.7.1.6). Catalysed by galactokinase: 111046479.
(2) alpha-D-Galactose 1-phosphate => UDP-alpha-D-galactose. UDP-glucose + alpha-D-Galactose 1-phosphate <=> D-Glucose 1-phosphate + UDP-alpha-D-galactose (R00955, EC 2.7.7.12). Catalysed by UDPglucose--hexose-1-phosphate uridylyltransferase: 111047037.

Reaction sequence 5
(1) GDP-mannose => GDP-4-dehydro-6-deoxy-D-mannose. GDP-mannose <=> GDP-4-dehydro-6-deoxy-D-mannose + H2O (R00888, EC 4.2.1.47). Catalysed by GDPmannose 4,6-dehydratase: Gmd (111051268).
(2) GDP-4-dehydro-6-deoxy-D-mannose => GDP-L-fucose. GDP-L-fucose + NADP+ <=> GDP-4-dehydro-6-deoxy-D-mannose + NADPH + H+ (R05692, EC 1.1.1.271). Catalysed by GDP-L-fucose synthase: 111052341, 120355297.

Reaction sequence 6 (genes listed for only part of it)
(1) UDP-glucose => UDP-glucuronate. UDP-glucose + H2O + 2 NAD+ <=> UDP-glucuronate + 2 NADH + 2 H+ (R00286, EC 1.1.1.22). Catalysed by UDPglucose 6-dehydrogenase: 111045733, 120352067.
(2) UDP-glucuronate => UDP-D-xylose. UDP-glucuronate <=> UDP-D-xylose + CO2 (R01384, EC 4.1.1.35). Catalysed by UDP-glucuronate decarboxylase: Uxs (111052102).
(3) UDP-D-xylose <=> UDP-L-arabinose. Reaction R01473. No gene is listed for this step.

Further reactions
  N-Acetyl-D-mannosamine 6-phosphate => N-Acetylneuraminate 9-phosphate. N-Acetylneuraminate 9-phosphate + Orthophosphate <=> N-Acetyl-D-mannosamine 6-phosphate + Phosphoenolpyruvate + H2O (R04435, EC 2.5.1.56, 2.5.1.57). Catalysed by sialic acid synthase: NANS (111058090).
  N-Acetylneuraminate 9-phosphate => N-Acetylneuraminate. N-Acetylneuraminate 9-phosphate + H2O <=> N-Acetylneuraminate + Orthophosphate (R01805, EC 3.1.3.29). Catalysed by N-acylneuraminate-9-phosphatase: 111044544.
  D-Fructose 6-phosphate <=> D-Mannose 6-phosphate. D-Mannose 6-phosphate <=> D-Fructose 6-phosphate (R00772, EC 5.3.1.8). Catalysed by mannose-6-phosphate isomerase: Mpi (111062075).
  N-Acetyl-alpha-D-galactosamine 1-phosphate => UDP-N-acetyl-D-galactosamine. UTP + N-Acetyl-alpha-D-galactosamine 1-phosphate <=> Diphosphate + UDP-N-acetyl-D-galactosamine (R10183, EC 2.7.7.83). Catalysed by UDP-N-acetylglucosamine/UDP-N-acetylgalactosamine diphosphorylase: mmy.
  D-Mannose 6-phosphate => 3-Deoxy-D-glycero-D-galacto-non-2-ulopyranosonate 9-phosphate. Phosphoenolpyruvate + D-Mannose 6-phosphate + H2O <=> 3-Deoxy-D-glycero-D-galacto-non-2-ulopyranosonate 9-phosphate + Orthophosphate (R11439, EC 2.5.1.132). Catalysed by sialic acid synthase: NANS.
  myo-Inositol => D-Glucuronate. myo-Inositol + Oxygen <=> D-Glucuronate + H2O (R01184, EC 1.13.99.1). Catalysed by inositol oxygenase: 111046037.
  N-Acetyl-D-glucosamine => N-Acetyl-D-glucosamine 6-phosphate. ATP + N-Acetyl-D-glucosamine <=> ADP + N-Acetyl-D-glucosamine 6-phosphate (R01201, EC 2.7.1.59). Catalysed by N-acetylglucosamine kinase: 111056581.
  UDP-glucose <=> UDP-alpha-D-galactose (R00291, EC 5.1.3.2). Catalysed by UDP-glucose 4-epimerase: 111048929, 111057923, 120348739, 120355141, 120355192, 120355232.
  alpha-D-Glucose 6-phosphate <=> D-Fructose 6-phosphate (R13199, EC 5.3.1.9). Catalysed by glucose-6-phosphate isomerase: 111046975, 111057397.
  D-Fructose => D-Fructose 6-phosphate. ATP + D-Fructose <=> ADP + D-Fructose 6-phosphate (R00760, EC 2.7.1.1). Catalysed by hexokinase: 111043460, Hex-A.
  D-Glucosamine => D-Glucosamine 6-phosphate. ATP + D-Glucosamine <=> ADP + D-Glucosamine 6-phosphate (R01961, EC 2.7.1.1). Catalysed by hexokinase: 111043460, Hex-A.
  N-Acetyl-D-galactosamine => N-Acetyl-alpha-D-galactosamine 1-phosphate. N-Acetyl-D-galactosamine + ATP <=> N-Acetyl-alpha-D-galactosamine 1-phosphate + ADP (R08967, EC 2.7.1.157). Catalysed by N-acetylgalactosamine kinase: 111056561.

The pathway described above: Biosynthesis of nucleotide sugars - Nilaparvata lugens (brown planthopper)
KEGG pathway nlu01250
Class: Pathway map

Modules complete in this genome
  UDP-Glc biosynthesis, Glc => UDP-Glc (M00549)
  UDP-Gal biosynthesis, Gal => UDP-Gal (M00554)
  UDP-GlcNAc biosynthesis, eukaryotes, Fru-6P => UDP-GlcNAc (M00892)
  GDP-L-Fuc biosynthesis, GDP-Man => GDP-L-Fuc (M01016)
  UDP-GlcNAc biosynthesis, GlcNAc => UDP-GlcNAc (M01003)
  GDP-Man biosynthesis, Man => GDP-Man (M01015)
  GDP-Man biosynthesis, Fru-6P => GDP-Man (M01000)
